One subsystem of AGORA2 Streptococcus pneumoniae GA58581, a genome-scale metabolic model of Streptococcus pneumoniae GA58581, version 2.01: 13 reactions and 18 genes.

1. N-Acetylneuraminate lyase, EC 4.1.3.3
   N-acetylneuraminate => N-acetyl-D-mannosamine + Pyruvate  (cytosol)
   Genes: CN59_RS07240 or CN59_RS09050

2. N-Acetyl-D-Mannosamine Kinase, EC 2.7.1.60
   N-acetyl-D-mannosamine + ATP => N-acetyl-D-mannosamine 6-phosphate(2-) + ADP + H+  (cytosol)
   Genes: CN59_RS11805 or CN59_RS09045 or CN59_RS07215

3. N-acetylmannosamine 6-phosphate epimerase, EC 5.1.3.9
   N-acetyl-D-mannosamine 6-phosphate(2-) <=> N-acetyl-D-glucosamine 6-phosphate(2-)  (cytosol)
   Genes: CN59_RS09090 or CN59_RS07245

4. N-Acetylglucosamine-6-Phosphate Deacetylase, EC 3.5.1.25
   N-acetyl-D-glucosamine 6-phosphate(2-) + H2O => Acetate + D-Glucosamine 6-phosphate  (cytosol)
   Genes: CN59_RS11070

5. Glucosamine-6-Phosphate Deaminase, EC 3.5.99.6
   D-Glucosamine 6-phosphate + H2O => D-Fructose 6-phosphate + Ammonium  (cytosol)
   Genes: CN59_RS07785

6. Glutamine-Fructose-6-Phosphate Transaminase, EC 2.6.1.16
   D-Fructose 6-phosphate + L-glutamine => D-Glucosamine 6-phosphate + L-glutamate  (cytosol)
   Genes: 1105118.3.248.peg

7. Hexosaminidase, EC 3.2.1.52
   N,N-diacetylchitobiose + H2O <=> 2 N-acetyl-D-glucosamine  (cytosol)
   Genes: CN59_RS03465

8. CMP Sialic Acid Synthase, EC 2.7.7.43
   N-acetylneuraminate + CTP => CMP-N-acetyl-beta-neuraminate(2-) + Diphosphate  (cytosol)
   Genes: CN59_RS07970

9. UDP-N-Acetylglucosamine Diphosphorylase, EC 2.7.7.23
   N-Acetyl-D-glucosamine 1-phosphate + H+ + UTP => Diphosphate + UDP-N-acetyl-alpha-D-glucosamine(2-)  (cytosol)
   Genes: 1105118.3.729_5_4.peg

10. UDP-N-acetylglucosamine 2-epimerase, EC 5.1.3.14
   UDP-N-acetyl-alpha-D-glucosamine(2-) <=> UDP-N-acetyl-D-mannosamine  (cytosol)

11. beta-1,4-N-acetylmannosaminyltransferase, EC 2.4.1.187
   UDP-N-acetyl-D-mannosamine + Undecaprenyl diphospho N-acetyl-glucosamine <=> N-Acetyl-beta-D-mannosaminyl-1,4-N-acetyl-D- glucosaminyldiphosphoundecaprenol + H+ + UDP  (cytosol)

12. UDP-N-Acetylglucosamine 4-Epimerase, EC 5.1.3.7
   UDP-N-acetyl-alpha-D-glucosamine(2-) <=> UDP-N-acetyl-D-galactosamine(2-)  (cytosol)
   Genes: CN59_RS08740 or CN59_RS14815 or CN59_RS09975

13. UDP-N-acetylglucosamine 1-carboxyvinyltransferase (EC 2.5.1.7)
   Phosphoenolpyruvate + UDP-N-acetyl-alpha-D-glucosamine(2-) <=> phosphate + UDP-N-acetyl-3-O-(1-carboxyvinyl)-D-glucosamine  (cytosol)
   Genes: CN59_RS05525 or CN59_RS10600

Genes: CN59_RS07240, CN59_RS09050, CN59_RS11070, CN59_RS03465, CN59_RS09090, CN59_RS07245, CN59_RS11805, CN59_RS09045, CN59_RS07215, CN59_RS07970, CN59_RS07785, 1105118.3.248.peg, CN59_RS08740, CN59_RS14815, CN59_RS09975, CN59_RS05525, CN59_RS10600, 1105118.3.729_5_4.peg

Subsystem: Aminosugar metabolism